The Consensus Genome-Scale Metabolic Model of Yeast (ModelSEED/ModelSEEDDatabase): Reactions with no subsystem (part 9 of 12)
Organism: an organism or community that the file does not name
1897 reactions and 416 genes.

- 1-acylglycerophosphoethanolamine (18:1) [endoplasmic reticulum membrane] <-> 1-acylglycerophosphoethanolamine (18:1) [lipid particle]. 1-acylglycerophosphoethanolamine (18:1) transport, ER membrane-lipid particle, no gene assigned.
- phosphatidate (1-16:0, 2-18:1) [lipid particle] <-> phosphatidate (1-16:0, 2-18:1) [endoplasmic reticulum membrane]. phosphatidate (1-16:0, 2-18:1) transport, lipid particle-ER membrane, no gene assigned.
- phosphatidate (1-16:0, 2-18:1) [endoplasmic reticulum membrane] <-> phosphatidate (1-16:0, 2-18:1) [mitochondrial membrane]. phosphatidate (1-16:0, 2-18:1) transport, ER membrane-mitochondrial membrane, no gene assigned.
- phosphatidate (1-16:0, 2-18:1) [endoplasmic reticulum membrane] <-> phosphatidate (1-16:0, 2-18:1) [Golgi membrane]. phosphatidate (1-16:0, 2-18:1) transport, ER membrane-Golgi membrane, no gene assigned.
- H2O + phosphatidate (1-16:0, 2-18:1) -> phosphate + diglyceride (1-16:0, 2-18:1) in the Golgi membrane. PA phosphatase (1-16:0, 2-18:1), Golgi membrane (EC 3.1.3.-, 3.1.3.4), encoded by COBRAProtein229 [LPP1]. PMID 22345606.
- phosphatidate (1-16:0, 2-18:1) + ATP <-> ADP + 1,2-diacylglycerol 3-diphosphate (1-16:0, 2-18:1) in the Golgi membrane. PA kinase (1-16:0, 2-18:1), Golgi membrane, no gene assigned.
- H2O + 1,2-diacylglycerol 3-diphosphate (1-16:0, 2-18:1) -> phosphate + phosphatidate (1-16:0, 2-18:1) + H+ in the Golgi membrane. DGPP phosphatase (1-16:0, 2-18:1), Golgi membrane (EC 3.1.3.-, 3.1.3.4), encoded by COBRAProtein229 [LPP1]. PMID 22345606.
- phosphatidate (1-16:0, 2-18:1) [endoplasmic reticulum membrane] <-> phosphatidate (1-16:0, 2-18:1) [vacuolar membrane]. phosphatidate (1-16:0, 2-18:1) transport, ER membrane-vacuolar membrane, no gene assigned.
- phosphatidate (1-16:0, 2-18:1) + ATP <-> ADP + 1,2-diacylglycerol 3-diphosphate (1-16:0, 2-18:1) in the vacuolar membrane. PA kinase (1-16:0, 2-18:1), vacuolar membrane, no gene assigned.
- phosphatidate (1-16:0, 2-18:1) [cell envelope] <-> phosphatidate (1-16:0, 2-18:1) [endoplasmic reticulum membrane]. phosphatidate (1-16:0, 2-18:1) transport, cell envelope-ER membrane, no gene assigned.
- phosphatidate (1-16:0, 2-18:1) [endoplasmic reticulum membrane] -> 0.67494 phosphatidate backbone [endoplasmic reticulum membrane] + 0.256429 C16:0 chain [cytoplasm] + 0.282467 C18:1 chain [cytoplasm]. phosphatidate (1-16:0, 2-18:1) [endoplasmic reticulum membrane] SLIME rxn, no gene assigned. pseudo-reaction part of the SLIMEr formalism (PR #112); units in mg/gDWh
- phosphatidate backbone [endoplasmic reticulum membrane] -> phosphatidate backbone [cytoplasm]. phosphatidate transport, no gene assigned. pseudo-reaction part of the SLIMEr formalism (PR #112); units in mg/gDWh
- phosphatidate (1-16:1, 2-18:1) [lipid particle] <-> phosphatidate (1-16:1, 2-18:1) [endoplasmic reticulum membrane]. phosphatidate (1-16:1, 2-18:1) transport, lipid particle-ER membrane, no gene assigned.
- phosphatidate (1-16:1, 2-18:1) [endoplasmic reticulum membrane] <-> phosphatidate (1-16:1, 2-18:1) [mitochondrial membrane]. phosphatidate (1-16:1, 2-18:1) transport, ER membrane-mitochondrial membrane, no gene assigned.
- phosphatidate (1-16:1, 2-18:1) [endoplasmic reticulum membrane] <-> phosphatidate (1-16:1, 2-18:1) [Golgi membrane]. phosphatidate (1-16:1, 2-18:1) transport, ER membrane-Golgi membrane, no gene assigned.
- H2O + phosphatidate (1-16:1, 2-18:1) -> phosphate + diglyceride (1-16:1, 2-18:1) in the Golgi membrane. PA phosphatase (1-16:1, 2-18:1), Golgi membrane (EC 3.1.3.-, 3.1.3.4), encoded by COBRAProtein229 [LPP1]. PMID 22345606.
- phosphatidate (1-16:1, 2-18:1) + ATP <-> ADP + 1,2-diacylglycerol 3-diphosphate (1-16:1, 2-18:1) in the Golgi membrane. PA kinase (1-16:1, 2-18:1), Golgi membrane, no gene assigned.
- H2O + 1,2-diacylglycerol 3-diphosphate (1-16:1, 2-18:1) -> phosphate + phosphatidate (1-16:1, 2-18:1) + H+ in the Golgi membrane. DGPP phosphatase (1-16:1, 2-18:1), Golgi membrane (EC 3.1.3.-, 3.1.3.4), encoded by COBRAProtein229 [LPP1]. PMID 22345606.
- phosphatidate (1-16:1, 2-18:1) [endoplasmic reticulum membrane] <-> phosphatidate (1-16:1, 2-18:1) [vacuolar membrane]. phosphatidate (1-16:1, 2-18:1) transport, ER membrane-vacuolar membrane, no gene assigned.
- phosphatidate (1-16:1, 2-18:1) + ATP <-> ADP + 1,2-diacylglycerol 3-diphosphate (1-16:1, 2-18:1) in the vacuolar membrane. PA kinase (1-16:1, 2-18:1), vacuolar membrane, no gene assigned.
- phosphatidate (1-16:1, 2-18:1) [cell envelope] <-> phosphatidate (1-16:1, 2-18:1) [endoplasmic reticulum membrane]. phosphatidate (1-16:1, 2-18:1) transport, cell envelope-ER membrane, no gene assigned.
- phosphatidate (1-16:1, 2-18:1) [endoplasmic reticulum membrane] -> 0.672924 phosphatidate backbone [endoplasmic reticulum membrane] + 0.254413 C16:1 chain [cytoplasm] + 0.282467 C18:1 chain [cytoplasm]. phosphatidate (1-16:1, 2-18:1) [endoplasmic reticulum membrane] SLIME rxn, no gene assigned. pseudo-reaction part of the SLIMEr formalism (PR #112); units in mg/gDWh
- phosphatidate (1-18:0, 2-18:1) [lipid particle] <-> phosphatidate (1-18:0, 2-18:1) [endoplasmic reticulum membrane]. phosphatidate (1-18:0, 2-18:1) transport, lipid particle-ER membrane, no gene assigned.
- phosphatidate (1-18:0, 2-18:1) [endoplasmic reticulum membrane] <-> phosphatidate (1-18:0, 2-18:1) [Golgi membrane]. phosphatidate (1-18:0, 2-18:1) transport, ER membrane-Golgi membrane, no gene assigned.
- H2O + phosphatidate (1-18:0, 2-18:1) -> phosphate + diglyceride (1-18:0, 2-18:1) in the Golgi membrane. PA phosphatase (1-18:0, 2-18:1), Golgi membrane (EC 3.1.3.-, 3.1.3.4), encoded by COBRAProtein229 [LPP1]. PMID 22345606.
- phosphatidate (1-18:0, 2-18:1) + ATP <-> ADP + 1,2-diacylglycerol 3-diphosphate (1-18:0, 2-18:1) in the Golgi membrane. PA kinase (1-18:0, 2-18:1), Golgi membrane, no gene assigned.
- H2O + 1,2-diacylglycerol 3-diphosphate (1-18:0, 2-18:1) -> phosphate + phosphatidate (1-18:0, 2-18:1) + H+ in the Golgi membrane. DGPP phosphatase (1-18:0, 2-18:1), Golgi membrane (EC 3.1.3.-, 3.1.3.4), encoded by COBRAProtein229 [LPP1]. PMID 22345606.
- phosphatidate (1-18:0, 2-18:1) [endoplasmic reticulum membrane] <-> phosphatidate (1-18:0, 2-18:1) [vacuolar membrane]. phosphatidate (1-18:0, 2-18:1) transport, ER membrane-vacuolar membrane, no gene assigned.
- phosphatidate (1-18:0, 2-18:1) + ATP <-> ADP + 1,2-diacylglycerol 3-diphosphate (1-18:0, 2-18:1) in the vacuolar membrane. PA kinase (1-18:0, 2-18:1), vacuolar membrane, no gene assigned.
- phosphatidate (1-18:0, 2-18:1) [cell envelope] <-> phosphatidate (1-18:0, 2-18:1) [endoplasmic reticulum membrane]. phosphatidate (1-18:0, 2-18:1) transport, cell envelope-ER membrane, no gene assigned.
- phosphatidate (1-18:0, 2-18:1) [endoplasmic reticulum membrane] -> 0.702993 phosphatidate backbone [endoplasmic reticulum membrane] + 0.284483 C18:0 chain [cytoplasm] + 0.282467 C18:1 chain [cytoplasm]. phosphatidate (1-18:0, 2-18:1) [endoplasmic reticulum membrane] SLIME rxn, no gene assigned. pseudo-reaction part of the SLIMEr formalism (PR #112); units in mg/gDWh
- phosphatidate (1-18:1, 2-18:1) [lipid particle] <-> phosphatidate (1-18:1, 2-18:1) [endoplasmic reticulum membrane]. phosphatidate (1-18:1, 2-18:1) transport, lipid particle-ER membrane, no gene assigned.
- phosphatidate (1-18:1, 2-18:1) [endoplasmic reticulum membrane] <-> phosphatidate (1-18:1, 2-18:1) [Golgi membrane]. phosphatidate (1-18:1, 2-18:1) transport, ER membrane-Golgi membrane, no gene assigned.
- H2O + phosphatidate (1-18:1, 2-18:1) -> phosphate + diglyceride (1-18:1, 2-18:1) in the Golgi membrane. PA phosphatase (1-18:1, 2-18:1), Golgi membrane (EC 3.1.3.-, 3.1.3.4), encoded by COBRAProtein229 [LPP1]. PMID 22345606.
- phosphatidate (1-18:1, 2-18:1) + ATP <-> ADP + 1,2-diacylglycerol 3-diphosphate (1-18:1, 2-18:1) in the Golgi membrane. PA kinase (1-18:1, 2-18:1), Golgi membrane, no gene assigned.
- H2O + 1,2-diacylglycerol 3-diphosphate (1-18:1, 2-18:1) -> phosphate + phosphatidate (1-18:1, 2-18:1) + H+ in the Golgi membrane. DGPP phosphatase (1-18:1, 2-18:1), Golgi membrane (EC 3.1.3.-, 3.1.3.4), encoded by COBRAProtein229 [LPP1]. PMID 22345606.
- phosphatidate (1-18:1, 2-18:1) [endoplasmic reticulum membrane] <-> phosphatidate (1-18:1, 2-18:1) [vacuolar membrane]. phosphatidate (1-18:1, 2-18:1) transport, ER membrane-vacuolar membrane, no gene assigned.
- phosphatidate (1-18:1, 2-18:1) + ATP <-> ADP + 1,2-diacylglycerol 3-diphosphate (1-18:1, 2-18:1) in the vacuolar membrane. PA kinase (1-18:1, 2-18:1), vacuolar membrane, no gene assigned.
- phosphatidate (1-18:1, 2-18:1) [cell envelope] <-> phosphatidate (1-18:1, 2-18:1) [endoplasmic reticulum membrane]. phosphatidate (1-18:1, 2-18:1) transport, cell envelope-ER membrane, no gene assigned.
- phosphatidate (1-18:1, 2-18:1) [endoplasmic reticulum membrane] -> 0.700978 phosphatidate backbone [endoplasmic reticulum membrane] + 0.564934 C18:1 chain [cytoplasm]. phosphatidate (1-18:1, 2-18:1) [endoplasmic reticulum membrane] SLIME rxn, no gene assigned. pseudo-reaction part of the SLIMEr formalism (PR #112); units in mg/gDWh
- phosphatidyl-L-serine (1-16:0, 2-16:1) [endoplasmic reticulum membrane] <-> phosphatidyl-L-serine (1-16:0, 2-16:1) [mitochondrial membrane]. phosphatidyl-L-serine (1-16:0, 2-16:1) transport, ER membrane-mitochondrial membrane, no gene assigned.
- phosphatidyl-L-serine (1-16:1, 2-16:1) [endoplasmic reticulum membrane] <-> phosphatidyl-L-serine (1-16:1, 2-16:1) [mitochondrial membrane]. phosphatidyl-L-serine (1-16:1, 2-16:1) transport, ER membrane-mitochondrial membrane, no gene assigned.
- phosphatidyl-L-serine (1-18:0, 2-16:1) [endoplasmic reticulum membrane] <-> phosphatidyl-L-serine (1-18:0, 2-16:1) [mitochondrial membrane]. phosphatidyl-L-serine (1-18:0, 2-16:1) transport, ER membrane-mitochondrial membrane, no gene assigned.
- phosphatidyl-L-serine (1-18:1, 2-16:1) [endoplasmic reticulum membrane] <-> phosphatidyl-L-serine (1-18:1, 2-16:1) [mitochondrial membrane]. phosphatidyl-L-serine (1-18:1, 2-16:1) transport, ER membrane-mitochondrial membrane, no gene assigned.
- phosphatidyl-L-serine (1-16:0, 2-18:1) [endoplasmic reticulum membrane] <-> phosphatidyl-L-serine (1-16:0, 2-18:1) [mitochondrial membrane]. phosphatidyl-L-serine (1-16:0, 2-18:1) transport, ER membrane-mitochondrial membrane, no gene assigned.
- phosphatidyl-L-serine (1-16:1, 2-18:1) [endoplasmic reticulum membrane] <-> phosphatidyl-L-serine (1-16:1, 2-18:1) [mitochondrial membrane]. phosphatidyl-L-serine (1-16:1, 2-18:1) transport, ER membrane-mitochondrial membrane, no gene assigned.
- phosphatidyl-L-serine (1-18:0, 2-18:1) [endoplasmic reticulum membrane] <-> phosphatidyl-L-serine (1-18:0, 2-18:1) [mitochondrial membrane]. phosphatidyl-L-serine (1-18:0, 2-18:1) transport, ER membrane-mitochondrial membrane, no gene assigned.
- phosphatidyl-L-serine (1-18:1, 2-18:1) [endoplasmic reticulum membrane] <-> phosphatidyl-L-serine (1-18:1, 2-18:1) [mitochondrial membrane]. phosphatidyl-L-serine (1-18:1, 2-18:1) transport, ER membrane-mitochondrial membrane, no gene assigned.
- phosphatidylethanolamine (1-16:0, 2-16:1) [mitochondrial membrane] <-> phosphatidylethanolamine (1-16:0, 2-16:1) [endoplasmic reticulum membrane]. phosphatidylethanolamine (1-16:0, 2-16:1) transport, mitochondrial membrane-ER membrane, no gene assigned.
- phosphatidylethanolamine (1-16:0, 2-16:1) [endoplasmic reticulum membrane] -> 0.689954 phosphatidylethanolamine backbone [endoplasmic reticulum membrane] + 0.256429 C16:0 chain [cytoplasm] + 0.254413 C16:1 chain [cytoplasm]. phosphatidylethanolamine (1-16:0, 2-16:1) [endoplasmic reticulum membrane] SLIME rxn, no gene assigned. pseudo-reaction part of the SLIMEr formalism (PR #112); units in mg/gDWh
- phosphatidylethanolamine backbone [endoplasmic reticulum membrane] <-> phosphatidylethanolamine backbone [cytoplasm]. phosphatidylethanolamine transport, ER membrane-cytoplasm, no gene assigned. pseudo-reaction part of the SLIMEr formalism (PR #112); units in mg/gDWh
- phosphatidylethanolamine (1-16:0, 2-16:1) [endoplasmic reticulum membrane] <-> phosphatidylethanolamine (1-16:0, 2-16:1) [lipid particle]. phosphatidylethanolamine (1-16:0, 2-16:1) transport, ER membrane-lipid particle, no gene assigned.
- phosphatidylethanolamine (1-16:0, 2-16:1) [Golgi membrane] <-> phosphatidylethanolamine (1-16:0, 2-16:1) [endoplasmic reticulum membrane]. phosphatidylethanolamine (1-16:0, 2-16:1) transport, Golgi membrane-ER membrane, encoded by COBRAProtein1150 [DRS2].
- phosphatidylethanolamine (1-16:0, 2-16:1) [vacuolar membrane] <-> phosphatidylethanolamine (1-16:0, 2-16:1) [endoplasmic reticulum membrane]. phosphatidylethanolamine (1-16:0, 2-16:1) transport, vacuolar membrane-ER membrane, no gene assigned.
- phosphatidylethanolamine (1-16:0, 2-16:1) [endoplasmic reticulum membrane] <-> phosphatidylethanolamine (1-16:0, 2-16:1) [cell envelope]. phosphatidylethanolamine (1-16:0, 2-16:1) transport, ER membrane-cell envelope, encoded by COBRAProtein1150 [DRS2].
- phosphatidylethanolamine (1-16:1, 2-16:1) [mitochondrial membrane] <-> phosphatidylethanolamine (1-16:1, 2-16:1) [endoplasmic reticulum membrane]. phosphatidylethanolamine (1-16:1, 2-16:1) transport, mitochondrial membrane-ER membrane, no gene assigned.
- phosphatidylethanolamine (1-16:1, 2-16:1) [endoplasmic reticulum membrane] -> 0.687939 phosphatidylethanolamine backbone [endoplasmic reticulum membrane] + 0.508826 C16:1 chain [cytoplasm]. phosphatidylethanolamine (1-16:1, 2-16:1) [endoplasmic reticulum membrane] SLIME rxn, no gene assigned. pseudo-reaction part of the SLIMEr formalism (PR #112); units in mg/gDWh
- phosphatidylethanolamine (1-16:1, 2-16:1) [endoplasmic reticulum membrane] <-> phosphatidylethanolamine (1-16:1, 2-16:1) [lipid particle]. phosphatidylethanolamine (1-16:1, 2-16:1) transport, ER membrane-lipid particle, no gene assigned.
- phosphatidylethanolamine (1-16:1, 2-16:1) [Golgi membrane] <-> phosphatidylethanolamine (1-16:1, 2-16:1) [endoplasmic reticulum membrane]. phosphatidylethanolamine (1-16:1, 2-16:1) transport, Golgi membrane-ER membrane, encoded by COBRAProtein1150 [DRS2].
- phosphatidylethanolamine (1-16:1, 2-16:1) [vacuolar membrane] <-> phosphatidylethanolamine (1-16:1, 2-16:1) [endoplasmic reticulum membrane]. phosphatidylethanolamine (1-16:1, 2-16:1) transport, vacuolar membrane-ER membrane, no gene assigned.
- phosphatidylethanolamine (1-16:1, 2-16:1) [endoplasmic reticulum membrane] <-> phosphatidylethanolamine (1-16:1, 2-16:1) [cell envelope]. phosphatidylethanolamine (1-16:1, 2-16:1) transport, ER membrane-cell envelope, encoded by COBRAProtein1150 [DRS2].
- phosphatidylethanolamine (1-18:0, 2-16:1) [mitochondrial membrane] <-> phosphatidylethanolamine (1-18:0, 2-16:1) [endoplasmic reticulum membrane]. phosphatidylethanolamine (1-18:0, 2-16:1) transport, mitochondrial membrane-ER membrane, no gene assigned.
- phosphatidylethanolamine (1-18:0, 2-16:1) [endoplasmic reticulum membrane] -> 0.718008 phosphatidylethanolamine backbone [endoplasmic reticulum membrane] + 0.254413 C16:1 chain [cytoplasm] + 0.284483 C18:0 chain [cytoplasm]. phosphatidylethanolamine (1-18:0, 2-16:1) [endoplasmic reticulum membrane] SLIME rxn, no gene assigned. pseudo-reaction part of the SLIMEr formalism (PR #112); units in mg/gDWh
- phosphatidylethanolamine (1-18:0, 2-16:1) [endoplasmic reticulum membrane] <-> phosphatidylethanolamine (1-18:0, 2-16:1) [lipid particle]. phosphatidylethanolamine (1-18:0, 2-16:1) transport, ER membrane-lipid particle, no gene assigned.
- phosphatidylethanolamine (1-18:0, 2-16:1) [Golgi membrane] <-> phosphatidylethanolamine (1-18:0, 2-16:1) [endoplasmic reticulum membrane]. phosphatidylethanolamine (1-18:0, 2-16:1) transport, Golgi membrane-ER membrane, encoded by COBRAProtein1150 [DRS2].
- phosphatidylethanolamine (1-18:0, 2-16:1) [vacuolar membrane] <-> phosphatidylethanolamine (1-18:0, 2-16:1) [endoplasmic reticulum membrane]. phosphatidylethanolamine (1-18:0, 2-16:1) transport, vacuolar membrane-ER membrane, no gene assigned.
- phosphatidylethanolamine (1-18:0, 2-16:1) [endoplasmic reticulum membrane] <-> phosphatidylethanolamine (1-18:0, 2-16:1) [cell envelope]. phosphatidylethanolamine (1-18:0, 2-16:1) transport, ER membrane-cell envelope, encoded by COBRAProtein1150 [DRS2].
- phosphatidylethanolamine (1-18:1, 2-16:1) [mitochondrial membrane] <-> phosphatidylethanolamine (1-18:1, 2-16:1) [endoplasmic reticulum membrane]. phosphatidylethanolamine (1-18:1, 2-16:1) transport, mitochondrial membrane-ER membrane, no gene assigned.
- phosphatidylethanolamine (1-18:1, 2-16:1) [endoplasmic reticulum membrane] -> 0.715992 phosphatidylethanolamine backbone [endoplasmic reticulum membrane] + 0.254413 C16:1 chain [cytoplasm] + 0.282467 C18:1 chain [cytoplasm]. phosphatidylethanolamine (1-18:1, 2-16:1) [endoplasmic reticulum membrane] SLIME rxn, no gene assigned. pseudo-reaction part of the SLIMEr formalism (PR #112); units in mg/gDWh
- phosphatidylethanolamine (1-18:1, 2-16:1) [endoplasmic reticulum membrane] <-> phosphatidylethanolamine (1-18:1, 2-16:1) [lipid particle]. phosphatidylethanolamine (1-18:1, 2-16:1) transport, ER membrane-lipid particle, no gene assigned.
- phosphatidylethanolamine (1-18:1, 2-16:1) [Golgi membrane] <-> phosphatidylethanolamine (1-18:1, 2-16:1) [endoplasmic reticulum membrane]. phosphatidylethanolamine (1-18:1, 2-16:1) transport, Golgi membrane-ER membrane, encoded by COBRAProtein1150 [DRS2].
- phosphatidylethanolamine (1-18:1, 2-16:1) [vacuolar membrane] <-> phosphatidylethanolamine (1-18:1, 2-16:1) [endoplasmic reticulum membrane]. phosphatidylethanolamine (1-18:1, 2-16:1) transport, vacuolar membrane-ER membrane, no gene assigned.
- phosphatidylethanolamine (1-18:1, 2-16:1) [endoplasmic reticulum membrane] <-> phosphatidylethanolamine (1-18:1, 2-16:1) [cell envelope]. phosphatidylethanolamine (1-18:1, 2-16:1) transport, ER membrane-cell envelope, encoded by COBRAProtein1150 [DRS2].
- phosphatidylethanolamine (1-16:0, 2-18:1) [mitochondrial membrane] <-> phosphatidylethanolamine (1-16:0, 2-18:1) [endoplasmic reticulum membrane]. phosphatidylethanolamine (1-16:0, 2-18:1) transport, mitochondrial membrane-ER membrane, no gene assigned.
- phosphatidylethanolamine (1-16:0, 2-18:1) [endoplasmic reticulum membrane] -> 0.718008 phosphatidylethanolamine backbone [endoplasmic reticulum membrane] + 0.256429 C16:0 chain [cytoplasm] + 0.282467 C18:1 chain [cytoplasm]. phosphatidylethanolamine (1-16:0, 2-18:1) [endoplasmic reticulum membrane] SLIME rxn, no gene assigned. pseudo-reaction part of the SLIMEr formalism (PR #112); units in mg/gDWh
- phosphatidylethanolamine (1-16:0, 2-18:1) [endoplasmic reticulum membrane] <-> phosphatidylethanolamine (1-16:0, 2-18:1) [lipid particle]. phosphatidylethanolamine (1-16:0, 2-18:1) transport, ER membrane-lipid particle, no gene assigned.
- phosphatidylethanolamine (1-16:0, 2-18:1) [Golgi membrane] <-> phosphatidylethanolamine (1-16:0, 2-18:1) [endoplasmic reticulum membrane]. phosphatidylethanolamine (1-16:0, 2-18:1) transport, Golgi membrane-ER membrane, encoded by COBRAProtein1150 [DRS2].
- phosphatidylethanolamine (1-16:0, 2-18:1) [vacuolar membrane] <-> phosphatidylethanolamine (1-16:0, 2-18:1) [endoplasmic reticulum membrane]. phosphatidylethanolamine (1-16:0, 2-18:1) transport, vacuolar membrane-ER membrane, no gene assigned.
- phosphatidylethanolamine (1-16:0, 2-18:1) [endoplasmic reticulum membrane] <-> phosphatidylethanolamine (1-16:0, 2-18:1) [cell envelope]. phosphatidylethanolamine (1-16:0, 2-18:1) transport, ER membrane-cell envelope, encoded by COBRAProtein1150 [DRS2].
- phosphatidylethanolamine (1-16:1, 2-18:1) [mitochondrial membrane] <-> phosphatidylethanolamine (1-16:1, 2-18:1) [endoplasmic reticulum membrane]. phosphatidylethanolamine (1-16:1, 2-18:1) transport, mitochondrial membrane-ER membrane, no gene assigned.
- phosphatidylethanolamine (1-16:1, 2-18:1) [endoplasmic reticulum membrane] -> 0.715992 phosphatidylethanolamine backbone [endoplasmic reticulum membrane] + 0.254413 C16:1 chain [cytoplasm] + 0.282467 C18:1 chain [cytoplasm]. phosphatidylethanolamine (1-16:1, 2-18:1) [endoplasmic reticulum membrane] SLIME rxn, no gene assigned. pseudo-reaction part of the SLIMEr formalism (PR #112); units in mg/gDWh
- phosphatidylethanolamine (1-16:1, 2-18:1) [endoplasmic reticulum membrane] <-> phosphatidylethanolamine (1-16:1, 2-18:1) [lipid particle]. phosphatidylethanolamine (1-16:1, 2-18:1) transport, ER membrane-lipid particle, no gene assigned.
- phosphatidylethanolamine (1-16:1, 2-18:1) [Golgi membrane] <-> phosphatidylethanolamine (1-16:1, 2-18:1) [endoplasmic reticulum membrane]. phosphatidylethanolamine (1-16:1, 2-18:1) transport, Golgi membrane-ER membrane, encoded by COBRAProtein1150 [DRS2].
- phosphatidylethanolamine (1-16:1, 2-18:1) [vacuolar membrane] <-> phosphatidylethanolamine (1-16:1, 2-18:1) [endoplasmic reticulum membrane]. phosphatidylethanolamine (1-16:1, 2-18:1) transport, vacuolar membrane-ER membrane, no gene assigned.
- phosphatidylethanolamine (1-16:1, 2-18:1) [endoplasmic reticulum membrane] <-> phosphatidylethanolamine (1-16:1, 2-18:1) [cell envelope]. phosphatidylethanolamine (1-16:1, 2-18:1) transport, ER membrane-cell envelope, encoded by COBRAProtein1150 [DRS2].
- phosphatidylethanolamine (1-18:0, 2-18:1) [mitochondrial membrane] <-> phosphatidylethanolamine (1-18:0, 2-18:1) [endoplasmic reticulum membrane]. phosphatidylethanolamine (1-18:0, 2-18:1) transport, mitochondrial membrane-ER membrane, no gene assigned.
- phosphatidylethanolamine (1-18:0, 2-18:1) [endoplasmic reticulum membrane] -> 0.746062 phosphatidylethanolamine backbone [endoplasmic reticulum membrane] + 0.284483 C18:0 chain [cytoplasm] + 0.282467 C18:1 chain [cytoplasm]. phosphatidylethanolamine (1-18:0, 2-18:1) [endoplasmic reticulum membrane] SLIME rxn, no gene assigned. pseudo-reaction part of the SLIMEr formalism (PR #112); units in mg/gDWh
- phosphatidylethanolamine (1-18:0, 2-18:1) [endoplasmic reticulum membrane] <-> phosphatidylethanolamine (1-18:0, 2-18:1) [lipid particle]. phosphatidylethanolamine (1-18:0, 2-18:1) transport, ER membrane-lipid particle, no gene assigned.
- phosphatidylethanolamine (1-18:0, 2-18:1) [Golgi membrane] <-> phosphatidylethanolamine (1-18:0, 2-18:1) [endoplasmic reticulum membrane]. phosphatidylethanolamine (1-18:0, 2-18:1) transport, Golgi membrane-ER membrane, encoded by COBRAProtein1150 [DRS2].
- phosphatidylethanolamine (1-18:0, 2-18:1) [vacuolar membrane] <-> phosphatidylethanolamine (1-18:0, 2-18:1) [endoplasmic reticulum membrane]. phosphatidylethanolamine (1-18:0, 2-18:1) transport, vacuolar membrane-ER membrane, no gene assigned.
- phosphatidylethanolamine (1-18:0, 2-18:1) [endoplasmic reticulum membrane] <-> phosphatidylethanolamine (1-18:0, 2-18:1) [cell envelope]. phosphatidylethanolamine (1-18:0, 2-18:1) transport, ER membrane-cell envelope, encoded by COBRAProtein1150 [DRS2].
- phosphatidylethanolamine (1-18:1, 2-18:1) [mitochondrial membrane] <-> phosphatidylethanolamine (1-18:1, 2-18:1) [endoplasmic reticulum membrane]. phosphatidylethanolamine (1-18:1, 2-18:1) transport, mitochondrial membrane-ER membrane, no gene assigned.
- phosphatidylethanolamine (1-18:1, 2-18:1) [endoplasmic reticulum membrane] -> 0.744046 phosphatidylethanolamine backbone [endoplasmic reticulum membrane] + 0.564934 C18:1 chain [cytoplasm]. phosphatidylethanolamine (1-18:1, 2-18:1) [endoplasmic reticulum membrane] SLIME rxn, no gene assigned. pseudo-reaction part of the SLIMEr formalism (PR #112); units in mg/gDWh
- phosphatidylethanolamine (1-18:1, 2-18:1) [endoplasmic reticulum membrane] <-> phosphatidylethanolamine (1-18:1, 2-18:1) [lipid particle]. phosphatidylethanolamine (1-18:1, 2-18:1) transport, ER membrane-lipid particle, no gene assigned.
- phosphatidylethanolamine (1-18:1, 2-18:1) [Golgi membrane] <-> phosphatidylethanolamine (1-18:1, 2-18:1) [endoplasmic reticulum membrane]. phosphatidylethanolamine (1-18:1, 2-18:1) transport, Golgi membrane-ER membrane, encoded by COBRAProtein1150 [DRS2].
- phosphatidylethanolamine (1-18:1, 2-18:1) [vacuolar membrane] <-> phosphatidylethanolamine (1-18:1, 2-18:1) [endoplasmic reticulum membrane]. phosphatidylethanolamine (1-18:1, 2-18:1) transport, vacuolar membrane-ER membrane, no gene assigned.
- phosphatidylethanolamine (1-18:1, 2-18:1) [endoplasmic reticulum membrane] <-> phosphatidylethanolamine (1-18:1, 2-18:1) [cell envelope]. phosphatidylethanolamine (1-18:1, 2-18:1) transport, ER membrane-cell envelope, encoded by COBRAProtein1150 [DRS2].
- phosphatidyl-L-serine (1-16:0, 2-16:1) [endoplasmic reticulum membrane] <-> phosphatidyl-L-serine (1-16:0, 2-16:1) [Golgi membrane]. phosphatidyl-L-serine (1-16:0, 2-16:1) transport, ER membrane-Golgi membrane, encoded by COBRAProtein1149 [NEO1] or COBRAProtein1102 [DNF3].
- phosphatidyl-L-serine (1-16:1, 2-16:1) [endoplasmic reticulum membrane] <-> phosphatidyl-L-serine (1-16:1, 2-16:1) [Golgi membrane]. phosphatidyl-L-serine (1-16:1, 2-16:1) transport, ER membrane-Golgi membrane, encoded by COBRAProtein1149 [NEO1] or COBRAProtein1102 [DNF3].
- phosphatidyl-L-serine (1-18:0, 2-16:1) [endoplasmic reticulum membrane] <-> phosphatidyl-L-serine (1-18:0, 2-16:1) [Golgi membrane]. phosphatidyl-L-serine (1-18:0, 2-16:1) transport, ER membrane-Golgi membrane, encoded by COBRAProtein1149 [NEO1] or COBRAProtein1102 [DNF3].
- phosphatidyl-L-serine (1-18:1, 2-16:1) [endoplasmic reticulum membrane] <-> phosphatidyl-L-serine (1-18:1, 2-16:1) [Golgi membrane]. phosphatidyl-L-serine (1-18:1, 2-16:1) transport, ER membrane-Golgi membrane, encoded by COBRAProtein1149 [NEO1] or COBRAProtein1102 [DNF3].
- phosphatidyl-L-serine (1-16:0, 2-18:1) [endoplasmic reticulum membrane] <-> phosphatidyl-L-serine (1-16:0, 2-18:1) [Golgi membrane]. phosphatidyl-L-serine (1-16:0, 2-18:1) transport, ER membrane-Golgi membrane, encoded by COBRAProtein1149 [NEO1] or COBRAProtein1102 [DNF3].
- phosphatidyl-L-serine (1-16:1, 2-18:1) [endoplasmic reticulum membrane] <-> phosphatidyl-L-serine (1-16:1, 2-18:1) [Golgi membrane]. phosphatidyl-L-serine (1-16:1, 2-18:1) transport, ER membrane-Golgi membrane, encoded by COBRAProtein1149 [NEO1] or COBRAProtein1102 [DNF3].
- phosphatidyl-L-serine (1-18:0, 2-18:1) [endoplasmic reticulum membrane] <-> phosphatidyl-L-serine (1-18:0, 2-18:1) [Golgi membrane]. phosphatidyl-L-serine (1-18:0, 2-18:1) transport, ER membrane-Golgi membrane, encoded by COBRAProtein1149 [NEO1] or COBRAProtein1102 [DNF3].
- phosphatidyl-L-serine (1-18:1, 2-18:1) [endoplasmic reticulum membrane] <-> phosphatidyl-L-serine (1-18:1, 2-18:1) [Golgi membrane]. phosphatidyl-L-serine (1-18:1, 2-18:1) transport, ER membrane-Golgi membrane, encoded by COBRAProtein1149 [NEO1] or COBRAProtein1102 [DNF3].
- phosphatidyl-L-serine (1-16:0, 2-16:1) [endoplasmic reticulum membrane] <-> phosphatidyl-L-serine (1-16:0, 2-16:1) [vacuolar membrane]. phosphatidyl-L-serine (1-16:0, 2-16:1) transport, ER membrane-vacuolar membrane, no gene assigned.
- phosphatidyl-L-serine (1-16:1, 2-16:1) [endoplasmic reticulum membrane] <-> phosphatidyl-L-serine (1-16:1, 2-16:1) [vacuolar membrane]. phosphatidyl-L-serine (1-16:1, 2-16:1) transport, ER membrane-vacuolar membrane, no gene assigned.
- phosphatidyl-L-serine (1-18:0, 2-16:1) [endoplasmic reticulum membrane] <-> phosphatidyl-L-serine (1-18:0, 2-16:1) [vacuolar membrane]. phosphatidyl-L-serine (1-18:0, 2-16:1) transport, ER membrane-vacuolar membrane, no gene assigned.
- phosphatidyl-L-serine (1-18:1, 2-16:1) [endoplasmic reticulum membrane] <-> phosphatidyl-L-serine (1-18:1, 2-16:1) [vacuolar membrane]. phosphatidyl-L-serine (1-18:1, 2-16:1) transport, ER membrane-vacuolar membrane, no gene assigned.
- phosphatidyl-L-serine (1-16:0, 2-18:1) [endoplasmic reticulum membrane] <-> phosphatidyl-L-serine (1-16:0, 2-18:1) [vacuolar membrane]. phosphatidyl-L-serine (1-16:0, 2-18:1) transport, ER membrane-vacuolar membrane, no gene assigned.
- phosphatidyl-L-serine (1-16:1, 2-18:1) [endoplasmic reticulum membrane] <-> phosphatidyl-L-serine (1-16:1, 2-18:1) [vacuolar membrane]. phosphatidyl-L-serine (1-16:1, 2-18:1) transport, ER membrane-vacuolar membrane, no gene assigned.
- phosphatidyl-L-serine (1-18:0, 2-18:1) [endoplasmic reticulum membrane] <-> phosphatidyl-L-serine (1-18:0, 2-18:1) [vacuolar membrane]. phosphatidyl-L-serine (1-18:0, 2-18:1) transport, ER membrane-vacuolar membrane, no gene assigned.
- phosphatidyl-L-serine (1-18:1, 2-18:1) [endoplasmic reticulum membrane] <-> phosphatidyl-L-serine (1-18:1, 2-18:1) [vacuolar membrane]. phosphatidyl-L-serine (1-18:1, 2-18:1) transport, ER membrane-vacuolar membrane, no gene assigned.
- phosphatidylcholine (1-16:0, 2-16:1) [endoplasmic reticulum membrane] <-> phosphatidylcholine (1-16:0, 2-16:1) [cell envelope]. phosphatidylcholine (1-16:0, 2-16:1) transport, ER membrane-cell envelope, no gene assigned.
- phosphatidylcholine (1-16:1, 2-16:1) [endoplasmic reticulum membrane] <-> phosphatidylcholine (1-16:1, 2-16:1) [cell envelope]. phosphatidylcholine (1-16:1, 2-16:1) transport, ER membrane-cell envelope, no gene assigned.
- phosphatidylcholine (1-18:0, 2-16:1) [endoplasmic reticulum membrane] <-> phosphatidylcholine (1-18:0, 2-16:1) [cell envelope]. phosphatidylcholine (1-18:0, 2-16:1) transport, ER membrane-cell envelope, no gene assigned.
- phosphatidylcholine (1-18:1, 2-16:1) [endoplasmic reticulum membrane] <-> phosphatidylcholine (1-18:1, 2-16:1) [cell envelope]. phosphatidylcholine (1-18:1, 2-16:1) transport, ER membrane-cell envelope, no gene assigned.
- phosphatidylcholine (1-16:0, 2-18:1) [endoplasmic reticulum membrane] <-> phosphatidylcholine (1-16:0, 2-18:1) [cell envelope]. phosphatidylcholine (1-16:0, 2-18:1) transport, ER membrane-cell envelope, no gene assigned.
- phosphatidylcholine (1-16:1, 2-18:1) [endoplasmic reticulum membrane] <-> phosphatidylcholine (1-16:1, 2-18:1) [cell envelope]. phosphatidylcholine (1-16:1, 2-18:1) transport, ER membrane-cell envelope, no gene assigned.
- phosphatidylcholine (1-18:0, 2-18:1) [endoplasmic reticulum membrane] <-> phosphatidylcholine (1-18:0, 2-18:1) [cell envelope]. phosphatidylcholine (1-18:0, 2-18:1) transport, ER membrane-cell envelope, no gene assigned.
- phosphatidylcholine (1-18:1, 2-18:1) [endoplasmic reticulum membrane] <-> phosphatidylcholine (1-18:1, 2-18:1) [cell envelope]. phosphatidylcholine (1-18:1, 2-18:1) transport, ER membrane-cell envelope, no gene assigned.
- phosphatidyl-L-serine (1-16:0, 2-16:1) [endoplasmic reticulum membrane] <-> phosphatidyl-L-serine (1-16:0, 2-16:1) [cell envelope]. phosphatidyl-L-serine (1-16:0, 2-16:1) transport, ER membrane-cell envelope, encoded by COBRAProtein1149 [NEO1].
- phosphatidyl-L-serine (1-16:1, 2-16:1) [endoplasmic reticulum membrane] <-> phosphatidyl-L-serine (1-16:1, 2-16:1) [cell envelope]. phosphatidyl-L-serine (1-16:1, 2-16:1) transport, ER membrane-cell envelope, encoded by COBRAProtein1149 [NEO1].
- phosphatidyl-L-serine (1-18:0, 2-16:1) [endoplasmic reticulum membrane] <-> phosphatidyl-L-serine (1-18:0, 2-16:1) [cell envelope]. phosphatidyl-L-serine (1-18:0, 2-16:1) transport, ER membrane-cell envelope, encoded by COBRAProtein1149 [NEO1].
- phosphatidyl-L-serine (1-18:1, 2-16:1) [endoplasmic reticulum membrane] <-> phosphatidyl-L-serine (1-18:1, 2-16:1) [cell envelope]. phosphatidyl-L-serine (1-18:1, 2-16:1) transport, ER membrane-cell envelope, encoded by COBRAProtein1149 [NEO1].
- phosphatidyl-L-serine (1-16:0, 2-18:1) [endoplasmic reticulum membrane] <-> phosphatidyl-L-serine (1-16:0, 2-18:1) [cell envelope]. phosphatidyl-L-serine (1-16:0, 2-18:1) transport, ER membrane-cell envelope, encoded by COBRAProtein1149 [NEO1].
- phosphatidyl-L-serine (1-16:1, 2-18:1) [endoplasmic reticulum membrane] <-> phosphatidyl-L-serine (1-16:1, 2-18:1) [cell envelope]. phosphatidyl-L-serine (1-16:1, 2-18:1) transport, ER membrane-cell envelope, encoded by COBRAProtein1149 [NEO1].
- phosphatidyl-L-serine (1-18:0, 2-18:1) [endoplasmic reticulum membrane] <-> phosphatidyl-L-serine (1-18:0, 2-18:1) [cell envelope]. phosphatidyl-L-serine (1-18:0, 2-18:1) transport, ER membrane-cell envelope, encoded by COBRAProtein1149 [NEO1].
- phosphatidyl-L-serine (1-18:1, 2-18:1) [endoplasmic reticulum membrane] <-> phosphatidyl-L-serine (1-18:1, 2-18:1) [cell envelope]. phosphatidyl-L-serine (1-18:1, 2-18:1) transport, ER membrane-cell envelope, encoded by COBRAProtein1149 [NEO1].
- lignoceric acid [cell envelope] <-> lignoceric acid [endoplasmic reticulum membrane]. lignoceric acid transport, cell envelope-ER membrane, no gene assigned.
- lignoceric acid [endoplasmic reticulum membrane] <-> lignoceric acid [lipid particle]. lignoceric acid transport, ER membrane-lipid particle, no gene assigned.
- CoA + ATP + lignoceric acid <-> diphosphate + AMP + tetracosanoyl-CoA in the lipid particle. fatty-acid--CoA ligase (lignoceric acid), lipid particle, encoded by COBRAProtein49 [FAT1]. PMID 22345606.
- lignoceric acid [endoplasmic reticulum membrane] <-> lignoceric acid [endoplasmic reticulum]. lignoceric acid transport, ER membrane-ER, no gene assigned.
- cerotic acid [cell envelope] <-> cerotic acid [endoplasmic reticulum membrane]. cerotic acid transport, cell envelope-ER membrane, no gene assigned.
- cerotic acid [endoplasmic reticulum membrane] <-> cerotic acid [lipid particle]. cerotic acid transport, ER membrane-lipid particle, no gene assigned.
- CoA + ATP + cerotic acid <-> diphosphate + AMP + hexacosanoyl-CoA in the lipid particle. fatty-acid--CoA ligase (cerotic acid), lipid particle, encoded by COBRAProtein49 [FAT1]. PMID 22345606.
- cerotic acid [endoplasmic reticulum membrane] <-> cerotic acid [endoplasmic reticulum]. cerotic acid transport, ER membrane-ER, no gene assigned.
- phosphatidate (1-16:0, 2-16:1) [cell envelope] <-> phosphatidate (1-16:0, 2-16:1) [endoplasmic reticulum membrane]. phosphatidate (1-16:0, 2-16:1) transport, cell envelope-ER membrane, no gene assigned.
- phosphatidate (1-16:0, 2-16:1) [endoplasmic reticulum membrane] <-> phosphatidate (1-16:0, 2-16:1) [mitochondrial membrane]. phosphatidate (1-16:0, 2-16:1) transport, ER membrane-mitochondrial membrane, no gene assigned.
- phosphatidate (1-16:0, 2-16:1) [endoplasmic reticulum membrane] <-> phosphatidate (1-16:0, 2-16:1) [Golgi membrane]. phosphatidate (1-16:0, 2-16:1) transport, ER membrane-Golgi membrane, no gene assigned.
- phosphatidate (1-16:0, 2-16:1) + H2O -> phosphate + diglyceride (1-16:0, 2-16:1) in the Golgi membrane. PA phosphatase (1-16:0, 2-16:1), Golgi membrane (EC 3.1.3.-, 3.1.3.4), encoded by COBRAProtein229 [LPP1]. PMID 22345606.
- phosphatidate (1-16:0, 2-16:1) + ATP <-> ADP + 1,2-diacylglycerol 3-diphosphate (1-16:0, 2-16:1) in the Golgi membrane. PA kinase (1-16:0, 2-16:1), Golgi membrane, no gene assigned.
- H2O + 1,2-diacylglycerol 3-diphosphate (1-16:0, 2-16:1) -> phosphatidate (1-16:0, 2-16:1) + phosphate + H+ in the Golgi membrane. DGPP phosphatase (1-16:0, 2-16:1), Golgi membrane (EC 3.1.3.-, 3.1.3.4), encoded by COBRAProtein229 [LPP1]. PMID 22345606.
- phosphatidate (1-16:0, 2-16:1) [endoplasmic reticulum membrane] <-> phosphatidate (1-16:0, 2-16:1) [vacuolar membrane]. phosphatidate (1-16:0, 2-16:1) transport, ER membrane-vacuolar membrane, no gene assigned.
- phosphatidate (1-16:0, 2-16:1) + ATP <-> ADP + 1,2-diacylglycerol 3-diphosphate (1-16:0, 2-16:1) in the vacuolar membrane. PA kinase (1-16:0, 2-16:1), vacuolar membrane, no gene assigned.
- phosphatidate (1-16:0, 2-16:1) [endoplasmic reticulum membrane] -> 0.64487 phosphatidate backbone [endoplasmic reticulum membrane] + 0.256429 C16:0 chain [cytoplasm] + 0.254413 C16:1 chain [cytoplasm]. phosphatidate (1-16:0, 2-16:1) [endoplasmic reticulum membrane] SLIME rxn, no gene assigned. pseudo-reaction part of the SLIMEr formalism (PR #112); units in mg/gDWh
- phosphatidate (1-16:1, 2-16:1) [cell envelope] <-> phosphatidate (1-16:1, 2-16:1) [endoplasmic reticulum membrane]. phosphatidate (1-16:1, 2-16:1) transport, cell envelope-ER membrane, no gene assigned.